One subsystem of KBase model GCF_000243115.2, a genome-scale metabolic model of Niabella soli DSM 19437: 8 reactions and 9 genes.
The model file names no subsystems; reactions are grouped by the subsystem or pathway that their identifiers have in BiGG, VMH, KEGG or MetaCyc, so a group may be only a fragment of its pathway.

reaction | equation | compartment | EC | gene rule | PMID
(S)-Malate:(acceptor) oxidoreductase | FAD + H+ + L-Malate <-> Oxaloacetate + FADH2 | cytosol | 1.1.5.4 | NIASO_RS19030 | -
phosphate:oxaloacetate carboxy-lyase (adding phosphate;phosphoenolpyruvate-forming) | Phosphate + Oxaloacetate + H+ <-> H2O + CO2 + Phosphoenolpyruvate | cytosol | 4.1.1.31 | NIASO_RS11370 | -
(S)-lactaldehyde:NAD+ oxidoreductase | H2O + NAD + L-Lactaldehyde <-> NADH + 2 H+ + L-Lactate | cytosol | 1.2.1.-, 1.2.1.21, 1.2.1.22 | NIASO_RS01615 or NIASO_RS19060 | -
(S)-Lactate:ferricytochrome-c 2-oxidoreductase | 2 Cytochrome c3+ + L-Lactate <-> Pyruvate + 2 H+ + 2 Cytochrome c2+ | cytosol | 1.1.2.3 | NIASO_RS18720 | -
Acetyl phosphate phosphohydrolase | H2O + Acetylphosphate -> Phosphate + Acetate + H+ | cytosol | 3.6.1.7 | NIASO_RS03715 | -
(S)-Malate:NADP+ oxidoreductase(oxaloacetate-decarboxylating) | NADP + L-Malate -> NADPH + CO2 + Pyruvate | cytosol | 1.1.1.40 | NIASO_RS17105 | -
(R)-S-Lactoylglutathione hydrolase | H2O + (R)-S-Lactoylglutathione -> GSH + H+ + D-Lactate | cytosol | 3.1.2.6 | NIASO_RS11495 | -
(R)-S-Lactoylglutathione methylglyoxal-lyase (isomerizing) | (R)-S-Lactoylglutathione <-> GSH + 2-Oxopropanal | cytosol | 4.4.1.5 | NIASO_RS17160 | -

Genes: NIASO_RS19030, NIASO_RS11370, NIASO_RS18720, NIASO_RS01615, NIASO_RS19060, NIASO_RS03715, NIASO_RS17105, NIASO_RS11495, NIASO_RS17160

Subsystem: Pyruvate metabolism